LF_bin_16_pep (JianfengLiu1/Biohydrogen_GEMs_iMeta): Reactions with no subsystem
Organism: an organism or community that the file does not name
97 reactions and 4 genes.

reaction | equation | compartment | EC | gene rule | PMID
L-alanine dehydrogenase | 2 H+ + NADH + Ammonia + Pyruvate => L-Alanine + H2O + NAD+ | cytosol | - | LF_bin_16_GM000836 | -
Biomass reaction | 0.000223 10-Formyltetrahydrofolate + 0.513689 L-Alanine + 0.000223 S-Adenosyl-L-methionine + 0.295792 L-Arginine + 0.241055 L-Asparagine + 0.241055 L-Aspartate + 54.1248 ATP + 0.005205 Calcium + 0.005205 Chloride + 0.000576 CoA + 0.0001 Co2+ + 0.133508 CTP + 0.000709 Copper + 0.09158 L-Cysteine + 0.026166 DATP + 0.027017 DCTP + 0.027017 DGTP + 0.026166 DTTP + 0.000223 FAD + 0.006715 Fe2+ + 0.007808 Iron (Fe3+) + 0.26316 L-Glutamine + 0.26316 L-Glutamate + 0.612638 Glycine + 0.215096 GTP + 48.6015 H2O + 0.094738 L-Histidine + 0.290529 L-Isoleucine + 0.195193 Potassium + 0.450531 L-Leucine + 0.343161 L-Lysine + 0.153686 L-Methionine + 0.008675 Magnesium + 0.000223 5,10-Methylenetetrahydrofolate + 0.000691 Manganese + 0.0001 Menaquinol 8 + 0.001831 NAD+ + 0.000447 NADP+ + 0.185265 L-Phenylalanine + 0.221055 L-Proline + 0.000223 Pyridoxal 5'-phosphate + 0.000223 Riboflavin C17H20N4O6 + 0.215792 L-Serine + 0.004338 Sulfate + 0.000223 5,6,7,8-Tetrahydrofolate + 0.000223 Thiamine diphosphate + 0.253687 L-Threonine + 0.056843 L-Tryptophan + 0.137896 L-Tyrosine + 0.1 Undecaprenyl-diphospho-N-acetylmuramoyl-(N-acetylglucosamine)-L-ala-D-glu-meso-2,6-diaminopimeloyl-D-ala-D-ala + 0.144104 UTP + 0.423162 L-Valine + 0.000341 Zinc => 53.95 ADP + 53.95 H+ + 53.9457 Phosphate + 0.773903 Diphosphate | cytosol | - | - | -
Diaminohydroxyphosphoribosylaminopyrimidine deaminase | 2 5 Diamino 6 hydroxy 4 5 phosphoribosylamino pyrimidine + H2O => 5-Amino-6-(5'-phosphoribosylamino)uracil + Ammonia | cytosol | - | - | -
Glycine oxidoreductase (NADH) | Glyoxylate + 2 H+ + NADH + Ammonia => Glycine + H2O + NAD+ | cytosol | - | LF_bin_16_GM000836 | -
Thymidine kinase GTPThymidine | GTP + Thymidine => DTMP + GDP + H+ | cytosol | - | - | -
Tryptophan synthase | C'-(3-Indolyl)-glycerol 3-phosphate => Glyceraldehyde 3-phosphate + Indole | cytosol | - | LF_bin_16_GM000743 | -
Tryptophan synthase | Indole + L-Serine <=> H2O + L-Tryptophan | cytosol | - | LF_bin_16_GM000743 | -
Meso-2,6-Diaminoheptanedioate exchange | Meso-2,6-Diaminoheptanedioate <=> | extracellular space | - | - | -
3'-AMP exchange | 3 AMP <=> | extracellular space | - | - | -
3'-cmp exchange | 3 CMP <=> | extracellular space | - | - | -
3 methylbutanoic acid exchange | 3 methylbutanoic acid <=> | extracellular space | - | - | -
3'-UMP exchange | 3 UMP <=> | extracellular space | - | - | -
4-Amino-5-hydroxymethyl-2-methylpyrimidin e exchange | 4-Amino-5-hydroxymethyl-2-methylpyrimidine <=> | extracellular space | - | - | -
4-Hydroxy-benzyl alcohol exchange | 4-Hydroxy-benzyl alcohol <=> | extracellular space | - | - | -
L-alanine-D-glutamate-meso-2,6-diaminoheptanedioate exchange | L-alanine-D-glutamate-meso-2,6-diaminoheptanedioate <=> | extracellular space | - | - | -
EX_abg4_e | 4-aminobenzoate-glutamate <=> | extracellular space | - | - | -
D-Arabitol exchange | D-Arabitol <=> | extracellular space | - | - | -
L Arabinitol exchange | L Arabinitol <=> | extracellular space | - | - | -
Acetaldehyde exchange | Acetaldehyde <=> | extracellular space | - | - | -
N-Acetyl-D-glucosamine 1-phosphate exchange | N-Acetyl-D-glucosamine 1-phosphate <=> | extracellular space | - | - | -
EX actn R LPAREN e RPAREN | R Acetoin <=> | extracellular space | - | - | -
Ala L asp L exchange | Ala L asp L <=> | extracellular space | - | - | -
EX_ala_L_thr__L_e | Ala-L-Thr-L <=> | extracellular space | - | - | -
D-Alanine exchange | D-Alanine <=> | extracellular space | - | - | -
Ala-gln exchange | Ala-Gln <=> | extracellular space | - | - | -
Ala-His exchange | Ala-His <=> | extracellular space | - | - | -
D-Alanyl-D-alanine exchange | D-Alanyl-D-alanine <=> | extracellular space | - | - | -
L-Arabinose exchange | L-Arabinose <=> | extracellular space | - | - | -
L-Arginine exchange | L-Arginine <=> | extracellular space | - | - | -
Benzoate exchange | Benzoate <=> | extracellular space | - | - | -
Calcium exchange | Calcium <=> | extracellular space | 3.6.3.8 | - | -
Cys-Gly exchange | Cys Gly <=> | extracellular space | - | - | -
Chorismate exchange | Chorismate <=> | extracellular space | - | - | -
Chloride exchange | Chloride <=> | extracellular space | - | - | -
CO2 exchange | CO2 <=> | extracellular space | - | - | -
Co2+ exchange | Co2+ <=> | extracellular space | - | - | -
Cu2+ exchange | Copper <=> | extracellular space | - | - | -
Hydrogen cyanide exchange | Hydrogen cyanide <=> | extracellular space | - | - | -
D-fructose 6-phosphate exchange | D-Fructose 6-phosphate <=> | extracellular space | - | - | -
Fe2+ exchange | Fe2+ <=> | extracellular space | - | - | -
Fe3+ exchange | Iron (Fe3+) <=> | extracellular space | - | - | -
Ferrypyoverdine  P putida KT2440 specific  exchange | Ferrypyoverdine P putida KT2440 specific <=> | extracellular space | - | - | -
Galactitol exchange | Galactitol <=> | extracellular space | - | - | -
D-Glucose exchange | D-Glucose <=> | extracellular space | - | - | -
L-Glutamine exchange | L-Glutamine <=> | extracellular space | - | - | -
Glyoxylate exchange | Glyoxylate <=> | extracellular space | - | - | -
Gly asn L exchange | Gly asn L <=> | extracellular space | - | - | -
Gly-cys exchange | Gly-Cys <=> | extracellular space | - | - | -
Gly-tyr exchange | Gly-Tyr <=> | extracellular space | - | - | -
EX_glyglygln_e | Glycine-glycine-glutamine tripeptide <=> | extracellular space | - | - | -
H2 exchange | Hydrogen <=> | extracellular space | - | - | -
H2O exchange | H2O <=> | extracellular space | - | - | -
Hydrogen sulfide exchange | Hydrogen sulfide <=> | extracellular space | - | - | -
H+ exchange | H+ <=> | extracellular space | - | - | -
L-homocysteine exchange | L-Homocysteine <=> | extracellular space | - | - | -
L-Homoserine exchange | L-Homoserine <=> | extracellular space | - | - | -
L-Isoleucine exchange | L-Isoleucine <=> | extracellular space | - | - | -
K+ exchange | Potassium <=> | extracellular space | - | - | -
L-Leucine exchange | L-Leucine <=> | extracellular space | - | - | -
L-Lysine exchange | L-Lysine <=> | extracellular space | - | - | -
Maltose exchange | Maltose <=> | extracellular space | - | - | -
Met L ala L exchange | Met L ala L C8H16N2O3S <=> | extracellular space | - | - | -
L-Methionine exchange | L-Methionine <=> | extracellular space | - | - | -
Mg exchange | Magnesium <=> | extracellular space | - | - | -
Mn2+ exchange | Manganese <=> | extracellular space | - | - | -
N2 exchange | Nitrogen <=> | extracellular space | - | - | -
Ammonia exchange | Ammonium <=> | extracellular space | - | - | -
NMN exchange | NMN <=> | extracellular space | - | - | -
Nitrite exchange | Nitrite <=> | extracellular space | - | - | -
Nitrate exchange | Nitrate <=> | extracellular space | - | - | -
Nitric oxide exchange | Nitric oxide <=> | extracellular space | - | - | -
O2 exchange | O2 <=> | extracellular space | - | - | -
Octadecenoate (n-C18:1) exchange | Octadecenoate (n-C18:1) <=> | extracellular space | - | - | -
Ornithine exchange | Ornithine <=> | extracellular space | - | - | -
L-Phenylalanine exchange | L-Phenylalanine <=> | extracellular space | - | - | -
Phosphate exchange | Phosphate <=> | extracellular space | - | - | -
(R)-Pantothenate exchange | (R)-Pantothenate <=> | extracellular space | - | - | -
Propanoyl phosphate exchange | Propanoyl phosphate <=> | extracellular space | - | - | -
EX_prohisglu_e | Proline-histidine-glutamine tripeptide <=> | extracellular space | - | - | -
Putrescine exchange | Putrescine <=> | extracellular space | - | - | -
Pyoverdine  P putida specific  exchange | Pyoverdine P putida specific <=> | extracellular space | - | - | -
Quinate exchange | Quinate <=> | extracellular space | - | - | -
D-Ribose exchange | D-Ribose <=> | extracellular space | - | - | -
D-Sorbitol exchange | D-Sorbitol <=> | extracellular space | - | - | -
EX_serglugly_e | Serine-glutamine-glycine tripeptide <=> | extracellular space | - | - | -
Taurine exchange | Taurine <=> | extracellular space | - | - | -
Thiocyanate exchange | Thiocyanate <=> | extracellular space | - | - | -
Thiamin exchange | Thiamin <=> | extracellular space | - | - | -
L-Tryptophan exchange | L-Tryptophan <=> | extracellular space | - | - | -
Undecaprenyl diphosphate exchange | Undecaprenyl diphosphate <=> | extracellular space | - | - | -
Undecaprenyl phosphate exchange | Undecaprenyl phosphate <=> | extracellular space | - | - | -
UMP exchange | UMP <=> | extracellular space | - | - | -
L-Valine exchange | L-Valine <=> | extracellular space | - | - | -
Zinc exchange | Zinc <=> | extracellular space | - | - | -
2-aceto-2-hydroxybutanoate synthase | 2-(alpha-Hydroxyethyl)thiamine diphosphate + 2-Oxobutanoate => (S)-2-Aceto-2-hydroxybutanoate + H+ + Thiamine diphosphate | cytosol | - | LF_bin_16_GM000655 and LF_bin_16_GM000903 | -
Pyruvate acetaldehydetransferase (decarboxylating) | 2 H+ + Pyruvate + Thiamine diphosphate => 2-(alpha-Hydroxyethyl)thiamine diphosphate + CO2 | cytosol | - | LF_bin_16_GM000655 and LF_bin_16_GM000903 | -
Acetolactate synthase | 2-(alpha-Hydroxyethyl)thiamine diphosphate + Pyruvate => (S)-2-Acetolactate + H+ + Thiamine diphosphate | cytosol | - | LF_bin_16_GM000655 and LF_bin_16_GM000903 | -

Genes: LF_bin_16_GM000655, LF_bin_16_GM000903, LF_bin_16_GM000836, LF_bin_16_GM000743